eciSM966_batch (ecModels, model): Glycosylphosphatidylinositol(GPI)-anchor biosynthesis
Organism: an organism that the file does not name
24 reactions and 13 genes.

- 6-O-{alpha-D-mannosyl-(1->2)-alpha-D-mannosyl-(1->6)-2-O-[(2-aminoethyl)phosphoryl]-alpha-D-mannosyl-(1->4)-alpha-D-glucosaminyl}-O-acyl-1-phosphatidyl-1D-myo-inositol + phosphatidylethanolamine + 1.6633e-07 prot_W0T7J7 -> 6-[6-(2-aminoethylphosphoryl)-alpha-mannosyl-(1->6)-2-(2-aminoethylphosphoryl)-alpha-mannosyl-(1->6)-alpha-2-(2-aminoethylphosphoryl)mannosyl-(1->4)-alpha-glucosaminyl]-O-acyl-1-phosphatidyl-1D-myo-inositol + diglyceride in the cytoplasm. 6-O-{alpha-D-mannosyl-(1->2)-alpha-D-mannosyl-(1->6)-2-O-[(2-aminoethyl)phosphoryl]-alpha-D-mannosyl-(1->4)-alpha-D-glucosaminyl}-O-acyl-1-phosphatidyl-1D-myo-inositol[c]+phosphatidylethanolamine[c]=>6-[6-(2-aminoethylphosphoryl)-alpha-mannosyl-(1->6)-2-(2-aminoethylphosphoryl)-alpha-mannosyl-(1->6)-alpha-2-(2-aminoethylphosphoryl)mannosyl-(1->4)-alpha-glucosaminyl]-O-acyl-1-phosphatidyl-1D-myo-inositol[c]+diglyceride[c] (No1), encoded by GPI13.
- G00141 [mitochondrion] + phosphatidylethanolamine [mitochondrion] + 1.6633e-07 prot_W0TBB3 [cytoplasm] -> diglyceride [mitochondrion] + G00151 [mitochondrion]. G00141[m]+phosphatidylethanolamine[m]=>diglyceride[m]+G00151[m] (No1), encoded by LAS21.
- G00141 [endoplasmic Reticulum] + phosphatidylethanolamine [endoplasmic Reticulum] + 1.6633e-07 prot_W0TBB3 [cytoplasm] -> diglyceride [endoplasmic Reticulum] + G00151 [endoplasmic Reticulum]. G00141[r]+phosphatidylethanolamine[r]=>diglyceride[r]+G00151[r] (No1), encoded by LAS21.
- 6-O-[alpha-D-mannosyl-(1->4)-alpha-D-glucosaminyl]-O-acyl-1-phosphatidyl-1D-myo-inositol [mitochondrion] + phosphatidylethanolamine [mitochondrion] + 1.6633e-07 prot_W0TFN3 [cytoplasm] -> 6-O-{2-O-[(2-aminoethyl)phosphoryl]-alpha-D-mannosyl-(1->4)-alpha-D-glucosaminyl}-O-acyl-1-phosphatidyl-1D-myo-inositol [mitochondrion] + diglyceride [mitochondrion]. 6-O-[alpha-D-mannosyl-(1->4)-alpha-D-glucosaminyl]-O-acyl-1-phosphatidyl-1D-myo-inositol[m]+phosphatidylethanolamine[m]=>6-O-{2-O-[(2-aminoethyl)phosphoryl]-alpha-D-mannosyl-(1->4)-alpha-D-glucosaminyl}-O-acyl-1-phosphatidyl-1D-myo-inositol[m]+diglyceride[m] (No1), encoded by MCD4.
- 6-O-{2-O-[(2-aminoethyl)phosphoryl]-alpha-D-mannosyl-(1->4)-alpha-D-glucosaminyl}-O-acyl-1-phosphatidyl-1D-myo-inositol [mitochondrion] + G10617 [mitochondrion] + 5.848e-07 prot_W0TH21 [cytoplasm] -> 6-O-{alpha-D-mannosyl-(1->6)-2-O-[(2-aminoethyl)phosphoryl]-alpha-D-mannosyl-(1->4)-alpha-D-glucosaminyl}-O-acyl-1-phosphatidyl-1D-myo-inositol [mitochondrion] + G10622 [mitochondrion]. 6-O-{2-O-[(2-aminoethyl)phosphoryl]-alpha-D-mannosyl-(1->4)-alpha-D-glucosaminyl}-O-acyl-1-phosphatidyl-1D-myo-inositol[m]+G10617[m]=>6-O-{alpha-D-mannosyl-(1->6)-2-O-[(2-aminoethyl)phosphoryl]-alpha-D-mannosyl-(1->4)-alpha-D-glucosaminyl}-O-acyl-1-phosphatidyl-1D-myo-inositol[m]+G10622[m] (No1), encoded by GPI18.
- 6-O-{alpha-D-mannosyl-(1->6)-2-O-[(2-aminoethyl)phosphoryl]-alpha-D-mannosyl-(1->4)-alpha-D-glucosaminyl}-O-acyl-1-phosphatidyl-1D-myo-inositol [mitochondrion] + G10617 [mitochondrion] + 5.848e-07 prot_W0TD86 [cytoplasm] -> 6-O-{alpha-D-mannosyl-(1->2)-alpha-D-mannosyl-(1->6)-2-O-[(2-aminoethyl)phosphoryl]-alpha-D-mannosyl-(1->4)-alpha-D-glucosaminyl}-O-acyl-1-phosphatidyl-1D-myo-inositol [mitochondrion] + G10622 [mitochondrion]. 6-O-{alpha-D-mannosyl-(1->6)-2-O-[(2-aminoethyl)phosphoryl]-alpha-D-mannosyl-(1->4)-alpha-D-glucosaminyl}-O-acyl-1-phosphatidyl-1D-myo-inositol[m]+G10617[m]=>6-O-{alpha-D-mannosyl-(1->2)-alpha-D-mannosyl-(1->6)-2-O-[(2-aminoethyl)phosphoryl]-alpha-D-mannosyl-(1->4)-alpha-D-glucosaminyl}-O-acyl-1-phosphatidyl-1D-myo-inositol[m]+G10622[m] (No1), encoded by GPI10.
- 6-O-{alpha-D-mannosyl-(1->2)-alpha-D-mannosyl-(1->6)-2-O-[(2-aminoethyl)phosphoryl]-alpha-D-mannosyl-(1->4)-alpha-D-glucosaminyl}-O-acyl-1-phosphatidyl-1D-myo-inositol [mitochondrion] + G10617 [mitochondrion] + 5.848e-07 prot_W0T536 [cytoplasm] -> G00140 [mitochondrion] + G10622 [mitochondrion]. 6-O-{alpha-D-mannosyl-(1->2)-alpha-D-mannosyl-(1->6)-2-O-[(2-aminoethyl)phosphoryl]-alpha-D-mannosyl-(1->4)-alpha-D-glucosaminyl}-O-acyl-1-phosphatidyl-1D-myo-inositol[m]+G10617[m]=>G00140[m]+G10622[m] (No1), encoded by SMP3.
- 6-O-[alpha-D-mannosyl-(1->4)-alpha-D-glucosaminyl]-O-acyl-1-phosphatidyl-1D-myo-inositol [endoplasmic Reticulum] + phosphatidylethanolamine [endoplasmic Reticulum] + 1.6633e-07 prot_W0TFN3 [cytoplasm] -> 6-O-{2-O-[(2-aminoethyl)phosphoryl]-alpha-D-mannosyl-(1->4)-alpha-D-glucosaminyl}-O-acyl-1-phosphatidyl-1D-myo-inositol [endoplasmic Reticulum] + diglyceride [endoplasmic Reticulum]. 6-O-[alpha-D-mannosyl-(1->4)-alpha-D-glucosaminyl]-O-acyl-1-phosphatidyl-1D-myo-inositol[r]+phosphatidylethanolamine[r]=>6-O-{2-O-[(2-aminoethyl)phosphoryl]-alpha-D-mannosyl-(1->4)-alpha-D-glucosaminyl}-O-acyl-1-phosphatidyl-1D-myo-inositol[r]+diglyceride[r] (No1), encoded by MCD4.
- 6-O-{2-O-[(2-aminoethyl)phosphoryl]-alpha-D-mannosyl-(1->4)-alpha-D-glucosaminyl}-O-acyl-1-phosphatidyl-1D-myo-inositol [endoplasmic Reticulum] + G10617 [endoplasmic Reticulum] + 5.848e-07 prot_W0TH21 [cytoplasm] -> 6-O-{alpha-D-mannosyl-(1->6)-2-O-[(2-aminoethyl)phosphoryl]-alpha-D-mannosyl-(1->4)-alpha-D-glucosaminyl}-O-acyl-1-phosphatidyl-1D-myo-inositol [endoplasmic Reticulum] + G10622 [endoplasmic Reticulum]. 6-O-{2-O-[(2-aminoethyl)phosphoryl]-alpha-D-mannosyl-(1->4)-alpha-D-glucosaminyl}-O-acyl-1-phosphatidyl-1D-myo-inositol[r]+G10617[r]=>6-O-{alpha-D-mannosyl-(1->6)-2-O-[(2-aminoethyl)phosphoryl]-alpha-D-mannosyl-(1->4)-alpha-D-glucosaminyl}-O-acyl-1-phosphatidyl-1D-myo-inositol[r]+G10622[r] (No1), encoded by GPI18.
- 6-O-{alpha-D-mannosyl-(1->6)-2-O-[(2-aminoethyl)phosphoryl]-alpha-D-mannosyl-(1->4)-alpha-D-glucosaminyl}-O-acyl-1-phosphatidyl-1D-myo-inositol [endoplasmic Reticulum] + G10617 [endoplasmic Reticulum] + 5.848e-07 prot_W0TD86 [cytoplasm] -> 6-O-{alpha-D-mannosyl-(1->2)-alpha-D-mannosyl-(1->6)-2-O-[(2-aminoethyl)phosphoryl]-alpha-D-mannosyl-(1->4)-alpha-D-glucosaminyl}-O-acyl-1-phosphatidyl-1D-myo-inositol [endoplasmic Reticulum] + G10622 [endoplasmic Reticulum]. 6-O-{alpha-D-mannosyl-(1->6)-2-O-[(2-aminoethyl)phosphoryl]-alpha-D-mannosyl-(1->4)-alpha-D-glucosaminyl}-O-acyl-1-phosphatidyl-1D-myo-inositol[r]+G10617[r]=>6-O-{alpha-D-mannosyl-(1->2)-alpha-D-mannosyl-(1->6)-2-O-[(2-aminoethyl)phosphoryl]-alpha-D-mannosyl-(1->4)-alpha-D-glucosaminyl}-O-acyl-1-phosphatidyl-1D-myo-inositol[r]+G10622[r] (No1), encoded by GPI10.
- 6-O-{alpha-D-mannosyl-(1->2)-alpha-D-mannosyl-(1->6)-2-O-[(2-aminoethyl)phosphoryl]-alpha-D-mannosyl-(1->4)-alpha-D-glucosaminyl}-O-acyl-1-phosphatidyl-1D-myo-inositol [endoplasmic Reticulum] + G10617 [endoplasmic Reticulum] + 5.848e-07 prot_W0T536 [cytoplasm] -> G00140 [endoplasmic Reticulum] + G10622 [endoplasmic Reticulum]. 6-O-{alpha-D-mannosyl-(1->2)-alpha-D-mannosyl-(1->6)-2-O-[(2-aminoethyl)phosphoryl]-alpha-D-mannosyl-(1->4)-alpha-D-glucosaminyl}-O-acyl-1-phosphatidyl-1D-myo-inositol[r]+G10617[r]=>G00140[r]+G10622[r] (No1), encoded by SMP3.
- 1-phosphatidyl-1D-myo-inositol + G10610 + 5.848e-07 prot_W0TE79 -> G00143 + G10619 in the cytoplasm. 1-phosphatidyl-1D-myo-inositol[c]+G10610[c]<=>G00143[c]+G10619[c] (No1), encoded by GPI1.
- G00143 + H2O + 1.7253e-06 prot_W0THS8 -> acetate + G00144 in the cytoplasm. G00143[c]+H2O[c]=>acetate[c]+G00144[c] (No1), encoded by GPI12.
- G00144 + palmitoyl-CoA + 0.0017361 prot_W0TBJ2 -> 6-(alpha-D-glucosaminyl)-O-acyl-1-phosphatidyl-1D-myo-inositol + CoA in the cytoplasm. G00144[c]+palmitoyl-CoA[c]=>6-(alpha-D-glucosaminyl)-O-acyl-1-phosphatidyl-1D-myo-inositol[c]+coenzyme A[c] (No1), encoded by GWT1.
- 6-(alpha-D-glucosaminyl)-O-acyl-1-phosphatidyl-1D-myo-inositol + G10617 -> pmet_r_0921 in the cytoplasm. 6-(alpha-D-glucosaminyl)-O-acyl-1-phosphatidyl-1D-myo-inositol[c]+G10617[c]=>6-O-[alpha-D-mannosyl-(1->4)-alpha-D-glucosaminyl]-O-acyl-1-phosphatidyl-1D-myo-inositol[c]+G10622[c] (arm), encoded by GPI14 or PBN1.
- pmet_r_0921 + 5.848e-07 prot_W0T6U1 -> 6-O-[alpha-D-mannosyl-(1->4)-alpha-D-glucosaminyl]-O-acyl-1-phosphatidyl-1D-myo-inositol + G10622 in the cytoplasm. 6-(alpha-D-glucosaminyl)-O-acyl-1-phosphatidyl-1D-myo-inositol[c]+G10617[c]=>6-O-[alpha-D-mannosyl-(1->4)-alpha-D-glucosaminyl]-O-acyl-1-phosphatidyl-1D-myo-inositol[c]+G10622[c] (No1), encoded by GPI14.
- pmet_r_0921 + 5.848e-07 prot_W0T6C5 -> 6-O-[alpha-D-mannosyl-(1->4)-alpha-D-glucosaminyl]-O-acyl-1-phosphatidyl-1D-myo-inositol + G10622 in the cytoplasm. 6-(alpha-D-glucosaminyl)-O-acyl-1-phosphatidyl-1D-myo-inositol[c]+G10617[c]=>6-O-[alpha-D-mannosyl-(1->4)-alpha-D-glucosaminyl]-O-acyl-1-phosphatidyl-1D-myo-inositol[c]+G10622[c] (No2), encoded by PBN1.
- G00143 + G10619 + 5.848e-07 prot_W0TE79 -> 1-phosphatidyl-1D-myo-inositol + G10610 in the cytoplasm. 1-phosphatidyl-1D-myo-inositol[c]+G10610[c]<=>G00143[c]+G10619[c] (reversible) (No1), encoded by GPI1.
- 1-phosphatidyl-1D-myo-inositol + G10610 -> pmet_r_0924 in the endoplasmic Reticulum. 1-phosphatidyl-1D-myo-inositol[r]+G10610[r]<=>G00143[r]+G10619[r] (arm), encoded by GPI2 or SPT14.
- pmet_r_0924 [endoplasmic Reticulum] + 5.848e-07 prot_W0T8H7 [cytoplasm] -> G00143 [endoplasmic Reticulum] + G10619 [endoplasmic Reticulum]. 1-phosphatidyl-1D-myo-inositol[r]+G10610[r]<=>G00143[r]+G10619[r] (No1), encoded by GPI2.
- G00143 + G10619 -> pmet_r_0924_REV in the endoplasmic Reticulum. 1-phosphatidyl-1D-myo-inositol[r]+G10610[r]<=>G00143[r]+G10619[r] (reversible) (arm), encoded by GPI2 or SPT14.
- 5.848e-07 prot_W0T8H7 [cytoplasm] + pmet_r_0924_REV [endoplasmic Reticulum] -> 1-phosphatidyl-1D-myo-inositol [endoplasmic Reticulum] + G10610 [endoplasmic Reticulum]. 1-phosphatidyl-1D-myo-inositol[r]+G10610[r]<=>G00143[r]+G10619[r] (reversible) (No1), encoded by GPI2.
- 5.848e-07 prot_W0TAB5 [cytoplasm] + pmet_r_0924_REV [endoplasmic Reticulum] -> 1-phosphatidyl-1D-myo-inositol [endoplasmic Reticulum] + G10610 [endoplasmic Reticulum]. 1-phosphatidyl-1D-myo-inositol[r]+G10610[r]<=>G00143[r]+G10619[r] (reversible) (No2), encoded by SPT14.
- pmet_r_0924 [endoplasmic Reticulum] + 5.848e-07 prot_W0TAB5 [cytoplasm] -> G00143 [endoplasmic Reticulum] + G10619 [endoplasmic Reticulum]. 1-phosphatidyl-1D-myo-inositol[r]+G10610[r]<=>G00143[r]+G10619[r] (No2), encoded by SPT14.

Genes: GPI1, GPI10, GPI12, GPI13, GPI18, GWT1, LAS21, MCD4, GPI14, PBN1, SMP3, GPI2, SPT14